Exchange and demand reactions in Bacillus subtilis subsp. subtilis str. 168
Subsystem of poh1_transposed_filled_constrained (YahyaFarooqi/AntiGEM), a genome-scale metabolic model of Bacillus subtilis subsp. subtilis str. 168. It holds 16 reactions.

Boundary reactions, extracellular space, leaves the system: Acetate; Succinate; Glycolate.
Boundary reactions, extracellular space, both ways: Iron (Fe3+); D-Glucose; L-Glutamate; Calcium; Sulfate; CO2; L-Tryptophan; H2O; Potassium; Magnesium; Ammonium; Phosphate.
Boundary reactions, extracellular space, enters the system: O2.